Cardiolipin Biosynthesis CL(15:0/a-15:0/i-21:0/i-24:0) (SMP0222610)

Organism: Homo sapiens
Category: Metabolite Pathway / Metabolic

Summary
Cardiolipin (CL) is an important component of the inner mitochondrial membrane where it constitutes about 20% of the total lipid composition. It is essential for the optimal function of numerous enzymes that are involved in mitochondrial energy metabolism (Wikipedia). Cardiolipin biosynthesis occurs mainly in the mitochondria, but there also exists an alternative synthesis route for CDP-diacylglycerol that takes place in the endoplasmic reticulum. This second route may supplement this pathway. All membrane-localized enzymes are coloured dark green in the image. First, dihydroxyacetone phosphate (or glycerone phosphate) from glycolysis is used by the cytosolic enzyme glycerol-3-phosphate dehydrogenase [NAD(+)] to synthesize sn-glycerol 3-phosphate. Second, the mitochondrial outer membrane enzyme glycerol-3-phosphate acyltransferase esterifies an acyl-group to the sn-1 position of sn-glycerol 3-phosphate to form 1-acyl-sn-glycerol 3-phosphate (lysophosphatidic acid or LPA). Third, the enzyme 1-acyl-sn-glycerol-3-phosphate acyltransferase converts LPA into phosphatidic acid (PA or 1,2-diacyl-sn-glycerol 3-phosphate) by esterifying an acyl-group to the sn-2 position of the glycerol backbone. PA is then transferred to the inner mitochondrial membrane to continue cardiolipin synthesis. Fourth, magnesium-dependent phosphatidate cytidylyltransferase catalyzes the conversion of PA into CDP-diacylglycerol. Fifth, CDP-diacylglycerol--glycerol-3-phosphate 3-phosphatidyltransferase synthesizes phosphatidylglycerophosphate (PGP). Sixth, phosphatidylglycerophosphatase and protein-tyrosine phosphatase dephosphorylates PGP to form phosphatidylglycerol (PG). Last, cardiolipin synthase catalyzes the synthesis of cardiolipin by transferring a phosphatidyl group from a second CDP-diacylglycerol to PG. It requires a divalent metal cation cofactor.

Proteins
Glycerol-3-phosphate dehydrogenase [NAD(+)], cytoplasmic (GPD1, P21695); 1-Acyl-sn-glycerol-3-phosphate acyltransferase epsilon (AGPAT5, Q9NUQ2); Phosphatidate cytidylyltransferase 2 (CDS2, O95674); CDP-diacylglycerol--glycerol-3-phosphate 3-phosphatidyltransferase, mitochondrial (PGS1, Q32NB8); Phosphatidylglycerophosphatase and protein-tyrosine phosphatase 1 (PTPMT1, Q8WUK0); Cardiolipin synthase (CRLS1, Q9UJA2); Glycerol-3-phosphate acyltransferase

Genes in the diagram
GPAM

Metabolites
CDP-DG(15:0/15:0); Coenzyme A; Cytidine monophosphate; Cytidine triphosphate; Dihydroxyacetone phosphate; Glycerol 3-phosphate; Hydrogen Ion; LysoPA(15:0/0:0); NAD; NADH; Oleoyl-CoA; PA(15:0/15:0); PG(16:0/16:0); PGP(15:0/15:0); Phosphate; Pyrophosphate; Tetradecanoyl-CoA ; Water

Reactions among these elements
1. Dihydroxyacetone phosphate + NADH => Glycerol 3-phosphate + NAD; enzyme: Glycerol-3-phosphate dehydrogenase [NAD(+)], cytoplasmic (GPD1)
2. CDP-DG(15:0/15:0) + Glycerol 3-phosphate => PGP(15:0/15:0) + Cytidine monophosphate; enzyme: CDP-diacylglycerol--glycerol-3-phosphate 3-phosphatidyltransferase, mitochondrial

References
PMID 16678169, PMID 21173190, PMID 22409430, PMID 16460752, PMID 24549054, PMID 7772607, PMID 14702039, PMID 17974005